EMBL GEMs Brevibacillus brevis NBRC 100599 NBRC 100599 47: Fatty acid synthesis
Organism: Brevibacillus brevis NBRC 100599 NBRC 100599 47
4 reactions and 7 genes.
The model file names no subsystems; reactions are grouped by the subsystem or pathway that their identifiers have in BiGG, VMH, KEGG or MetaCyc, so a group may be only a fragment of its pathway.

- 3 H+ + Malonyl-[acyl-carrier protein] + 2 NADPH + Octadecanoyl-ACP (n-C18:0ACP) -> Acyl carrier protein + CO2 + H2O + 2 NADP+ + Eicosanoyl-ACP (n-C20:0) in the cytosol. Fatty acid biosynthesis (n-C20:0), no gene assigned.
- Acetyl-CoA + 23 H+ + 8 Malonyl-CoA + 16 NADPH -> 8 CO2 + 9 CoA + 7 H2O + 16 NADP+ + Octadecanoate (n-C18:0) in the cytosol. B-ketoacyl synthetase (octadecanoate) (EC 2.3.1.41), encoded by (WP_015891895.1 and WP_015891898.1) or (fabL [WP_012684763_1] and WP_012685546.1 and WP_015891895.1 and WP_015891896.1 and WP_015891897.1 and WP_015893595.1).
- Acetyl-CoA + 22 H+ + 8 Malonyl-CoA + 15 NADPH -> 8 CO2 + 9 CoA + 7 H2O + 15 NADP+ + Octadecenoate (n-C18:1) in the cytosol. B-ketoacyl synthetase (n-C18:1), encoded by (WP_015891895.1 and WP_015891898.1) or (fabL [WP_012684763_1] and WP_012685546.1 and WP_015891895.1 and WP_015891896.1 and WP_015891897.1 and WP_015893595.1).
- Acetyl-CoA + 19 H+ + 7 Malonyl-CoA + 13 NADPH -> 7 CO2 + 8 CoA + 6 H2O + Hexadecenoate (n-C16:1) + 13 NADP+ in the cytosol. B-ketoacyl synthetase (n-C16:1), encoded by (WP_015891895.1 and WP_015891898.1) or (fabL [WP_012684763_1] and WP_012685546.1 and WP_015891895.1 and WP_015891896.1 and WP_015891897.1 and WP_015893595.1).

Genes: WP_015891895.1, WP_015891898.1, fabL, WP_012685546.1, WP_015891896.1, WP_015891897.1, WP_015893595.1